Pathway: Lysine degradation - Klebsiella ornithinolytica B6
KEGG pathway ror00310
Organism: Klebsiella ornithinolytica B6 (Prokaryotes > Bacteria > Enterobacteria > Klebsiella)
Genes are placed on KEGG's reference pathway by orthology. The organism may not use every step.
Class: Metabolism > Amino acid metabolism

Lysine degradation, bacteria, L-lysine => succinate (module M00956, partly present):
1. L-Lysine => Cadaverine. L-Lysine <=> Cadaverine + CO2 (R00462, EC 4.1.1.18). Catalysed by lysine decarboxylase: RORB6_12665, RORB6_14180.
2. Cadaverine => 5-Aminopentanal. Cadaverine + 2-Oxoglutarate <=> 5-Aminopentanal + L-Glutamate (R12214, EC 2.6.1.82). Catalysed by putrescine aminotransferase: RORB6_21865.
3. 5-Aminopentanal => 5-Aminopentanoate. 5-Aminopentanal + NAD+ + H2O <=> 5-Aminopentanoate + NADH + H+ (R12215, EC 1.2.1.19). Catalysed by aminobutyraldehyde dehydrogenase: RORB6_07095.
4. 5-Aminopentanoate <=> 5-Oxopentanoate. Reaction R02274. No gene is listed for this step.
5. 5-Oxopentanoate <=> Glutarate. 5-Oxopentanoate + NAD+ + H2O <=> Glutarate + NADH + H+ (R02401, EC 1.2.1.20). Catalysed by succinate-semialdehyde dehydrogenase / glutarate-semialdehyde dehydrogenase: gabD (RORB6_13935), RORB6_15595.
6. Glutarate + 2-Oxoglutarate => (S)-2-Hydroxyglutarate + Succinate. Reaction R12216. No gene is listed for this step.
7. (S)-2-Hydroxyglutarate => 2-Oxoglutarate. Reaction R12217. No gene is listed for this step.

Further reactions:
  Crotonoyl-CoA => (S)-3-Hydroxybutanoyl-CoA. (S)-3-Hydroxybutanoyl-CoA <=> Crotonoyl-CoA + H2O (R03026, EC 4.2.1.17). Catalysed by enoyl-CoA hydratase: RORB6_07520; 3-hydroxyacyl-CoA dehydrogenase / enoyl-CoA hydratase / 3-hydroxybutyryl-CoA epimerase: fadJ (RORB6_00865); 3-hydroxyacyl-CoA dehydrogenase / enoyl-CoA hydratase / 3-hydroxybutyryl-CoA epimerase / enoyl-CoA isomerase: fadB (RORB6_17680).
  (S)-3-Hydroxybutanoyl-CoA <=> Acetoacetyl-CoA. (S)-3-Hydroxybutanoyl-CoA + NAD+ <=> Acetoacetyl-CoA + NADH + H+ (R01975, EC 1.1.1.35). Catalysed by 3-hydroxyacyl-CoA dehydrogenase / enoyl-CoA hydratase / 3-hydroxybutyryl-CoA epimerase: fadJ; 3-hydroxyacyl-CoA dehydrogenase / enoyl-CoA hydratase / 3-hydroxybutyryl-CoA epimerase / enoyl-CoA isomerase: fadB.
  Acetoacetyl-CoA => Acetyl-CoA. 2 Acetyl-CoA <=> CoA + Acetoacetyl-CoA (R00238, EC 2.3.1.9). Catalysed by acetyl-CoA C-acetyltransferase: RORB6_04625, RORB6_23235.
  L-Lysine <=> D-Lysine (R00460, EC 5.1.1.10). Catalysed by amino-acid racemase: RORB6_23310.
  Delta1-Piperideine-2-carboxylate => L-Pipecolate. L-Pipecolate + NADP+ <=> Delta1-Piperideine-2-carboxylate + NADPH + H+ (R02203, EC 1.5.1.21). Catalysed by delta1-piperideine-2-carboxylate reductase: RORB6_15470.
  2-Oxoadipate => (R)-2-Hydroxyglutarate. 2-Oxoadipate + Oxygen <=> (R)-2-Hydroxyglutarate + CO2 (R13011, EC 1.13.11.93). Catalysed by 2-oxoadipate dioxygenase/decarboxylase: RORB6_07275.
  (R)-2-Hydroxyglutarate <=> 2-Oxoglutarate (R13036, EC 1.1.-.-). Catalysed by (R)-2-hydroxyglutarate dehydrogenase: RORB6_04155.
  [Dihydrolipoyllysine-residue succinyltransferase] S-glutaryldihydrolipoyllysine => Glutaryl-CoA. Glutaryl-CoA + Enzyme N6-(dihydrolipoyl)lysine <=> CoA + [Dihydrolipoyllysine-residue succinyltransferase] S-glutaryldihydrolipoyllysine (R02571, EC 2.3.1.61). Catalysed by 2-oxoglutarate dehydrogenase E2 component (dihydrolipoamide succinyltransferase): RORB6_11435.
  Enzyme N6-(dihydrolipoyl)lysine => Enzyme N6-(lipoyl)lysine. Enzyme N6-(dihydrolipoyl)lysine + NAD+ <=> Enzyme N6-(lipoyl)lysine + NADH + H+ (R07618, EC 1.8.1.4). Catalysed by dihydrolipoyl dehydrogenase: RORB6_14590.
  4-Trimethylammoniobutanal => 4-Trimethylammoniobutanoate. 4-Trimethylammoniobutanal + NAD+ + H2O <=> 4-Trimethylammoniobutanoate + NADH + H+ (R03283, EC 1.2.1.3). Catalysed by aldehyde dehydrogenase (NAD+): RORB6_01060.

Compounds on the reference map, across all species:
Acetyl-CoA; 2-Oxoglutarate; Glycine; Succinate; L-Lysine; Thiamin diphosphate; Butanoyl-CoA; Acetoacetate; 2-Oxoadipate; Acetoacetyl-CoA; L-Pipecolate; 5-Aminopentanoate; N6-(L-1,3-Dicarboxypropyl)-L-lysine; (S)-2,3,4,5-Tetrahydropyridine-2-carboxylate; Carnitine; Glutarate; Glutaryl-CoA; D-Lysine; Crotonoyl-CoA; L-2-Aminoadipate; 5-Aminopentanamide; (R)-2-Hydroxyglutarate; (3S)-3,6-Diaminohexanoate; (S)-3-Hydroxybutanoyl-CoA; 4-Trimethylammoniobutanal; 4-Trimethylammoniobutanoate; (3S,5S)-3,5-Diaminohexanoate; Procollagen 5-hydroxy-L-lysine; (3S)-3-Hydroxy-N6,N6,N6-trimethyl-L-lysine; Cadaverine; Protein lysine; N6-Acetyl-L-lysine; 5-Acetamidopentanoate; (S)-2-Hydroxyglutarate; 6-Amino-2-oxohexanoate; 5-Oxopentanoate; 5-Phosphooxy-L-lysine; (S)-5-Amino-3-oxohexanoic acid; N6,N6,N6-Trimethyl-L-lysine; D-Lysopine; L-2-Aminoadipate 6-semialdehyde; Delta1-Piperideine-2-carboxylate; 5-(D-Galactosyloxy)-L-lysine-procollagen; (2R,5S)-2,5-Diaminohexanoate; L-3-Aminobutyryl-CoA; Protein N6-methyl-L-lysine; Protein N6,N6-dimethyl-L-lysine; Protein N6,N6,N6-trimethyl-L-lysine; 6-Acetamido-2-oxohexanoate; 2-Amino-5-oxohexanoate; [Dihydrolipoyllysine-residue succinyltransferase] S-glutaryldihydrolipoyllysine; 5-Aminopentanal; Enzyme N6-(lipoyl)lysine; Enzyme N6-(dihydrolipoyl)lysine; L-Hydroxylysine; 4-Carboxy-1-hydroxybutyryl-ThPP

Related pathways:
  Citrate cycle (TCA cycle); Lysine biosynthesis; Biotin metabolism
